4-amino-3-hydroxybenzoate degradation in Isoalcanivorax pacificus
Subsystem of Alcanivorax-pacificus (paromita98/RECONSTRUCTION-OF-GENOME-SCALE-METABOLIC-MODEL), a genome-scale metabolic model of Isoalcanivorax pacificus. It holds 5 reactions and 4 genes.

1. 4-Oxalocrotonate carboxy-lyase (rxn01894_c0), EC 4.1.1.77
   H+ + 4-Oxalocrotonate → CO2 + Oxopent-4-enoate  (cytosol)
   Genes: NZ_CP004387_1_1560588_1561370
   KEGG R02602; MetaNetX MNXR95044

2. 2-Hydroxymuconate semialdehyde:NAD+ 6-oxidoreductase (rxn01993_c0), EC 1.2.1.85
   H2O + NAD + 2-Hydroxymuconic semialdehyde ⇌ 2 H+ + NADH + 2-Hydroxymuconate  (cytosol)
   Genes: NZ_CP004387_1_1556280_1557737 or NZ_CP004387_1_1605592_1607118 or NZ_CP004387_1_773321_771885
   MetaNetX MNXR100669

3. 4-oxalocrotonate tautomerase (rxn24985_c0), EC 5.3.2.6
   2-Hydroxymuconate → (2Z)-5-oxohex-2-enedioate  (cytosol)

4. 4-oxalocrotonate carboxy-lyase (rxn18926_c0), EC 4.1.1.77
   H+ + (2Z)-5-oxohex-2-enedioate → CO2 + 2-keto-4-pentenoate  (cytosol)
   Genes: NZ_CP004387_1_1560588_1561370

5. 2-Oxo-5-methyl-cis-muconate carboxy-lyase (rxn03675_c0), EC 4.1.1.77
   H+ + 2-Oxo-5-methyl-cis-muconate → CO2 + 2-Hydroxy-cis-hex-2,4-dienoate  (cytosol)
   Genes: NZ_CP004387_1_1560588_1561370
   MetaNetX MNXR95045